One subsystem of Path2Models BMID000000140681, a genome-scale metabolic model of Bacillus cereus (strain 03BB102): 5 reactions and 4 genes.
The model assigns no subsystems; reactions are grouped by the KEGG pathway of their KEGG reaction, so a group may be only a fragment of its pathway. Arrows are two-way because the pipeline did not curate directions.

reaction | equation | compartment | EC | gene rule | PMID
3-methylcrotonyl-CoA:acetyl-CoA C-acyltransferase | CoA + 5-methyl-3-oxo-4-hexenoyl-CoA <-> acetyl-CoA(4-) + 3-methylbut-2-enoyl-CoA | intracellular | 2.3.1.16 | BCA_5153 | -
7-methyl-3-oxo-6-octenoyl-CoA:acetyl-CoA C-acyltransferase | CoA + 7-methyl-3-oxooct-6-enoyl-CoA OK <-> acetyl-CoA(4-) + 5-methylhex-4-enoyl-CoA | intracellular | 2.3.1.-, 2.3.1.16 | BCA_5153 | -
R08092 | FADH2 + (2E)-5-methylhexa-2,4-dienoyl-CoA <-> 5-methylhex-4-enoyl-CoA + FAD | intracellular | 1.3.99.- | BCA_5492 | -
R08097 | H2O + cis-geranoyl-CoA(4-) <-> H(+) + CoA + geranate | intracellular | 2.8.3.- | BCA_1870 | -
3-hydroxy-3-(4-methylpent-3-en-1-yl)glutaryl-CoA acetate-lyase (7-methyl-3-oxooct-6-enoyl-CoA-forming) | 4 H(+) + acetate + 7-methyl-3-oxooct-6-enoyl-CoA OK <-> 4 H(+) + 3-hydroxy-3-(4-methylpent-3-en-1-yl)glutaryl-CoA(5-) | intracellular | 4.1.3.26, 4.1.3.4 | BCA_2634 | -

Genes: BCA_5153, BCA_5492, BCA_1870, BCA_2634

Subsystem: Geraniol degradation